One subsystem of SRR9222208.asm1 (Gibbons-Lab/2021_microbiome_course_data), a genome-scale metabolic model of an organism or community that the file does not name: 15 reactions and 10 genes.
The model file names no subsystems; reactions are grouped by the subsystem or pathway that their identifiers have in BiGG, VMH, KEGG or MetaCyc, so a group may be only a fragment of its pathway.

1. DGTP:pyruvate 2-O-phosphotransferase, cytosol, EC 2.7.1.40
   DGDP + H+ + Phosphoenolpyruvate -> DGTP + Pyruvate  (cytosol)
   Genes: k141_1085_130

2. ANTDR
   ATP + Reduced FMN -> DATP + FMN C17H19N4O9P + H2O  (cytosol)
   Genes: k141_1064_47

3. AP3S
   ADP + ATP + 4 H+ -> P1,P3-Bis(5-adenosyl) triphosphate + Diphosphate  (cytosol)
   Genes: k141_1301_129

4. TPHAP
   H2O + P1,P3-Bis(5-adenosyl) triphosphate -> ADP + AMP + 5 H+  (cytosol)

5. ATAH_1
   Allantoate + H2O <-> (-)-Ureidoglycolate + Urea  (cytosol)

6. Deoxyadenosine kinase, EC 2.7.1.145, 2.7.1.74, 2.7.1.76
   ATP + Deoxyadenosine -> ADP + DAMP + H+  (cytosol)
   Genes: k141_372_84

7. Deoxyguanosine kinase, EC 2.7.1.113, 2.7.1.145, 2.7.1.74
   ATP + Deoxyguanosine -> ADP + DGMP + H+  (cytosol)
   Genes: k141_1140_34 or k141_372_84

8. GDPDPKE
   ATP + GTP + 6 H+ -> AMP + PppGpp  (cytosol)
   Genes: k141_1192_25 or k141_992_64

9. GDTPR
   H2O + PppGpp -> 8 H+ + Phosphate + Guanosine 3',5'-bis(diphosphate)  (cytosol)
   Genes: k141_1192_25

10. PPGPPDPE
   H2O + PppGpp -> GTP + 7 H+ + Diphosphate  (cytosol)
   Genes: k141_992_64

11. Ribosylpyrimidine nucleosidase, EC 3.2.2.1, 3.2.2.8
   Guanosine + H2O -> Guanine + D-Ribose  (cytosol)
   Genes: k141_1438_41 or k141_222_1

12. Nucleoside diphosphate kinase  ATPIDP, EC 2.7.4.6
   ATP + IDP <-> ADP + ITP  (cytosol)
   Genes: k141_1319_77

13. R1PI
   2-Deoxy-D-ribose 1-phosphate + 2 H+ <-> 2-deoxy-alpha-D-ribose 1-phosphate  (cytosol)

14. RNTR2_2
   Reduced FMN + GTP -> DGTP + FMN C17H19N4O9P + H2O  (cytosol)
   Genes: k141_1064_47

15. DATP:pyruvate O2-phosphotransferase Purine metabolism EC:2.7.1.40
   DADP + H+ + Phosphoenolpyruvate -> DATP + Pyruvate  (cytosol)
   Genes: k141_1085_130

Subsystem: Purine metabolism